A KEGG organism pathway
Organism: Halobacillus amylolyticus (Prokaryotes > Bacteria > Bacilli > Halobacillus) (part 5 of 7)
Genes are placed on KEGG's reference pathway by orthology. The organism may not use every step.

## Further reactions
UDP-N-acetyl-alpha-D-glucosamine <=> UDP-2-acetamido-4-dehydro-2,6-dideoxyglucose. UDP-N-acetyl-alpha-D-glucosamine <=> UDP-2-acetamido-4-dehydro-2,6-dideoxyglucose + H2O (R10266, EC 4.2.1.135). Catalysed by UDP-N-acetylglucosamine 4,6-dehydratase: MUO15_10365, MUO15_17160.
2-trans,6-trans-Farnesal <=> Farnesoic acid. 2-trans,6-trans-Farnesal + NAD+ + H2O <=> Farnesoic acid + NADH + H+ (R08146, EC 1.2.1.3). Catalysed by aldehyde dehydrogenase (NAD+): MUO15_10560, MUO15_14785, MUO15_16615.
3-Ureidopropionate <=> beta-Alanine. 3-Ureidopropionate + H2O <=> beta-Alanine + CO2 + Ammonia (R00905, EC 3.5.1.6). Catalysed by beta-ureidopropionase / N-carbamoyl-L-amino-acid hydrolase: MUO15_09100, MUO15_18405.
(R)-3-Ureidoisobutyrate <=> (R)-3-Amino-2-methylpropanoate. (R)-3-Ureidoisobutyrate + H2O <=> (R)-3-Amino-2-methylpropanoate + CO2 + Ammonia (R04666, EC 3.5.1.6). Catalysed by beta-ureidopropionase / N-carbamoyl-L-amino-acid hydrolase: MUO15_09100, MUO15_18405.
Dethiobiotin <=> Biotin. Dethiobiotin + Sulfur donor + 2 S-Adenosyl-L-methionine + 2 e- + 2 H+ <=> Biotin + 2 L-Methionine + 2 5'-Deoxyadenosine (R01078, EC 2.8.1.6). Catalysed by biotin synthase: bioB (MUO15_12610).
L-Threonine <=> 2-Oxobutanoate. L-Threonine <=> 2-Oxobutanoate + Ammonia (R00996, EC 4.3.1.19). Catalysed by threonine dehydratase: ilvA (MUO15_06135), MUO15_15085.
7,8-Dihydroneopterin 3'-triphosphate <=> 6-Pyruvoyltetrahydropterin. 7,8-Dihydroneopterin 3'-triphosphate <=> 6-Pyruvoyltetrahydropterin + Triphosphate (R04286, EC 4.2.3.12). Catalysed by 6-pyruvoyltetrahydropterin/6-carboxytetrahydropterin synthase: queD.
Ammonia <=> L-Glutamine. ATP + L-Glutamate + Ammonia <=> ADP + Orthophosphate + L-Glutamine (R00253, EC 6.3.1.2). Catalysed by glutamine synthetase: glnA (MUO15_03595), glnA (MUO15_08300).
(2R)-O-Phospho-3-sulfolactate <=> (2R)-3-Sulfolactate. (2R)-O-Phospho-3-sulfolactate + H2O <=> (2R)-3-Sulfolactate + Orthophosphate (R05789, EC 3.1.3.71). Catalysed by 2-phosphosulfolactate phosphatase: MUO15_08320.
(2R)-3-Sulfolactate <=> 3-Sulfopyruvate. (2R)-3-Sulfolactate + NAD+ <=> 3-Sulfopyruvate + NADH + H+ (R07136, EC 1.1.1.37). Catalysed by malate dehydrogenase: mdh.
L-Arginine <=> L-Ornithine + Urea. L-Arginine + H2O <=> L-Ornithine + Urea (R00551, EC 3.5.3.1). Catalysed by arginase: rocF (MUO15_12880).
D-glycero-beta-D-manno-Heptose 1,7-bisphosphate <=> D-glycero-beta-D-manno-Heptose 1-phosphate. D-glycero-beta-D-manno-Heptose 1,7-bisphosphate + H2O <=> D-glycero-beta-D-manno-Heptose 1-phosphate + Orthophosphate (R05647, EC 3.1.3.82). Catalysed by D-glycero-D-manno-heptose 1,7-bisphosphate phosphatase: MUO15_04885.
L-Tyrosine <=> 3-(4-Hydroxyphenyl)pyruvate. L-Tyrosine + H2O + Oxygen <=> 3-(4-Hydroxyphenyl)pyruvate + Ammonia + Hydrogen peroxide (R00729, EC 1.4.3.2). Catalysed by L-amino-acid oxidase: MUO15_05890.
Propanoyl-CoA <=> Propenoyl-CoA. Electron-transferring flavoprotein + Propanoyl-CoA <=> Reduced electron-transferring flavoprotein + Propenoyl-CoA (R04432, EC 1.3.8.1). Catalysed by butyryl-CoA dehydrogenase: MUO15_16735.
3-Oxopropanoate <=> Acetyl-CoA. 3-Oxopropanoate + CoA + NAD+ <=> Acetyl-CoA + CO2 + NADH + H+ (R00705, EC 1.2.1.18, 1.2.1.27). Catalysed by malonate-semialdehyde dehydrogenase (acetylating) / methylmalonate-semialdehyde dehydrogenase: MUO15_17950.
3-Oxopropanoate <=> Acetyl-CoA. 3-Oxopropanoate + CoA + NADP+ <=> Acetyl-CoA + CO2 + NADPH + H+ (R00706, EC 1.2.1.18). Catalysed by malonate-semialdehyde dehydrogenase (acetylating) / methylmalonate-semialdehyde dehydrogenase: MUO15_17950.
O-Phospho-L-homoserine <=> L-Threonine. O-Phospho-L-homoserine + H2O <=> L-Threonine + Orthophosphate (R01466, EC 4.2.3.1). Catalysed by threonine synthase: MUO15_12680, MUO15_16100, thrC (MUO15_18950).
Ascorbate <=> L-Ascorbate 6-phosphate. Protein N(pi)-phospho-L-histidine + Ascorbate <=> Protein histidine + L-Ascorbate 6-phosphate (R07671, EC 2.7.1.194). Catalysed by ascorbate PTS system EIIB component: MUO15_14605; ascorbate PTS system EIIC component: MUO15_14600.
L-Serine <=> Pyruvate. L-Serine <=> Pyruvate + Ammonia (R00220, EC 4.3.1.17, 4.3.1.19). Catalysed by L-serine dehydratase: sdaAA (MUO15_04405), sdaAB (MUO15_04410); threonine dehydratase: ilvA, MUO15_15085.
3-Aminopropanal <=> beta-Alanine. 3-Aminopropanal + NAD+ + H2O <=> beta-Alanine + NADH + H+ (R00904, EC 1.2.1.3). Catalysed by aldehyde dehydrogenase (NAD+): MUO15_10560, MUO15_14785, MUO15_16615.
L-Histidine <=> Hercynine. L-Histidine + 3 S-Adenosyl-L-methionine + H+ <=> Hercynine + 3 S-Adenosyl-L-homocysteine (R01169, EC 2.1.1.44). Catalysed by L-histidine Nalpha-methyltransferase: egtD (MUO15_05030).
UDP-2,3-diacetamido-2,3-dideoxy-alpha-D-glucuronate <=> UDP-2,3-diacetamido-2,3-dideoxy-alpha-D-mannuronate (R09600, EC 5.1.3.23). Catalysed by UDP-GlcNAc3NAcA epimerase: wecB (MUO15_18465).
Decaprenol phosphate + UDP-N-acetyl-D-glucosamine <=> GlcNAc-pyrophosphoryldecaprenol. UDP-N-acetyl-D-glucosamine + Decaprenol phosphate <=> UMP + GlcNAc-pyrophosphoryldecaprenol (R12075, EC 2.7.8.35). Catalysed by UDP-GlcNAc:undecaprenyl-phosphate/decaprenyl-phosphate GlcNAc-1-phosphate transferase: MUO15_19085.
1D-myo-Inositol 3-phosphate <=> myo-Inositol. 1D-myo-Inositol 3-phosphate + H2O <=> myo-Inositol + Orthophosphate (R01187, EC 3.1.3.25). Catalysed by myo-inositol-1(or 4)-monophosphatase: MUO15_05555.
N4-Acetylaminobutanal <=> 4-Acetamidobutanoate. N4-Acetylaminobutanal + NAD+ + H2O <=> 4-Acetamidobutanoate + NADH + H+ (R05050, EC 1.2.1.3). Catalysed by aldehyde dehydrogenase (NAD+): MUO15_10560, MUO15_14785, MUO15_16615.
UDP-alpha-D-galactose <=> UDP-glucose. UDP-glucose <=> UDP-alpha-D-galactose (R00291, EC 5.1.3.2). Catalysed by UDP-glucose 4-epimerase: galE (MUO15_10335), galE (MUO15_17235), galE (MUO15_17400), MUO15_18460, galE (MUO15_18780).
1-Acyl-sn-glycerol 3-phosphate <=> Phosphatidate. Phosphatidate + CoA <=> 1-Acyl-sn-glycerol 3-phosphate + Acyl-CoA (R02241, EC 2.3.1.51). Catalysed by 1-acyl-sn-glycerol-3-phosphate acyltransferase: MUO15_02715.
[Lipoyl-carrier protein E2]-N6-octanoyl-L-lysine <=> Enzyme N6-(dihydrolipoyl)lysine. [Lipoyl-carrier protein E2]-N6-octanoyl-L-lysine + [Fe-S] cluster scaffold protein carrying a [4Fe-4S]2+ cluster + 2 S-Adenosyl-L-methionine + 2 Reduced [2Fe-2S] ferredoxin + 8 H+ <=> Enzyme N6-(dihydrolipoyl)lysine + [Fe-S] cluster scaffold protein + 2 Hydrogen sulfide + 4 Fe2+ + 2 L-Methionine + 2 5'-Deoxyadenosine + 2 Oxidized [2Fe-2S] ferredoxin (R12423, EC 2.8.1.8). Catalysed by lipoyl synthase: lipA.
2,5-Dioxopentanoate <=> 2-Oxoglutarate. 2,5-Dioxopentanoate + NADP+ + H2O <=> 2-Oxoglutarate + NADPH + H+ (R00264, EC 1.2.1.3). Catalysed by aldehyde dehydrogenase (NAD+): MUO15_10560, MUO15_14785, MUO15_16615.
Ectoine <=> N(alpha)-Acetyl-L-2,4-diaminobutyrate. Ectoine + H2O <=> N(alpha)-Acetyl-L-2,4-diaminobutyrate (R09800, EC 3.5.4.44). Catalysed by ectoine hydrolase: MUO15_15165.
D-glycero-alpha-D-manno-Heptose 1,7-bisphosphate <=> D-glycero-alpha-D-manno-Heptose 1-phosphate. D-glycero-alpha-D-manno-Heptose 1,7-bisphosphate + H2O <=> D-glycero-alpha-D-manno-Heptose 1-phosphate + Orthophosphate (R09771, EC 3.1.3.83). Catalysed by D-glycero-D-manno-heptose 1,7-bisphosphate phosphatase: MUO15_04885.
Succinate semialdehyde <=> Succinate. Succinate semialdehyde + NAD+ + H2O <=> Succinate + NADH + H+ (R00713, EC 1.2.1.16). Catalysed by succinate-semialdehyde dehydrogenase / glutarate-semialdehyde dehydrogenase: MUO15_20980.
Succinate semialdehyde <=> Succinate. Succinate semialdehyde + NADP+ + H2O <=> Succinate + NADPH + H+ (R00714, EC 1.2.1.16, 1.2.1.79). Catalysed by succinate-semialdehyde dehydrogenase / glutarate-semialdehyde dehydrogenase: MUO15_20980.
Phosphatidate <=> CDP-diacylglycerol. CTP + Phosphatidate <=> Diphosphate + CDP-diacylglycerol (R01799, EC 2.7.7.41). Catalysed by phosphatidate cytidylyltransferase: MUO15_04035.
L-Arogenate <=> L-Phenylalanine. L-Arogenate <=> L-Phenylalanine + H2O + CO2 (R00691, EC 4.2.1.51). Catalysed by prephenate dehydratase: pheA.
L-Glutamate 5-semialdehyde <=> L-Glutamate. L-Glutamate 5-semialdehyde + NADP+ + H2O <=> L-Glutamate + NADPH + H+ (R13148, EC 1.2.1.88). Catalysed by 1-pyrroline-5-carboxylate dehydrogenase: pruA (MUO15_17980).
Betaine <=> N,N-Dimethylglycine. Betaine + L-Homocysteine <=> N,N-Dimethylglycine + L-Methionine (R02821, EC 2.1.1.5). Catalysed by betaine-homocysteine S-methyltransferase: MUO15_00845.
UDP-glucose <=> UDP-6-sulfoquinovose. UDP-glucose + Sulfite <=> UDP-6-sulfoquinovose + H2O (R05775, EC 3.13.1.1). Catalysed by UDP-sulfoquinovose synthase: MUO15_03405.
Betaine aldehyde <=> Betaine. Betaine aldehyde + NAD+ + H2O <=> Betaine + NADH + 2 H+ (R02565, EC 1.2.1.8). Catalysed by betaine-aldehyde dehydrogenase: betB (MUO15_10935), betB (MUO15_11025).
Betaine aldehyde <=> Betaine. Betaine aldehyde + NADP+ + H2O <=> Betaine + NADPH + 2 H+ (R02566, EC 1.2.1.8). Catalysed by betaine-aldehyde dehydrogenase: betB.
UDP-N-acetyl-alpha-D-glucosamine <=> UDP-N-acetyl-D-mannosamine (R00420, EC 5.1.3.14). Catalysed by UDP-N-acetylglucosamine 2-epimerase (non-hydrolysing): wecB (MUO15_16885).
Hexadecanoic acid <=> Palmitoyl-CoA. ATP + Hexadecanoic acid + CoA <=> AMP + Palmitoyl-CoA + Diphosphate (R01280, EC 6.2.1.3). Catalysed by long-chain-fatty-acid---CoA ligase: MUO15_00105, MUO15_06775, MUO15_10950, MUO15_12825, MUO15_18160.
D-Ribose 5-phosphate <=> 5-Phospho-alpha-D-ribose 1-diphosphate. ATP + D-Ribose 5-phosphate <=> AMP + 5-Phospho-alpha-D-ribose 1-diphosphate (R01049, EC 2.7.6.1). Catalysed by ribose-phosphate pyrophosphokinase: MUO15_11040, MUO15_13690.
D-Ribose 5-phosphate + D-Glyceraldehyde 3-phosphate + L-Glutamine <=> Pyridoxal phosphate. D-Ribose 5-phosphate + D-Glyceraldehyde 3-phosphate + L-Glutamine <=> Pyridoxal phosphate + L-Glutamate + 3 H2O + Orthophosphate (R10089, EC 4.3.3.6). Catalysed by pyridoxal 5'-phosphate synthase pdxS subunit: pdxS (MUO15_14015); pyridoxal 5'-phosphate synthase pdxT subunit: pdxT (MUO15_14010).
2-Oxoadipate <=> Glutaryl-CoA. 2-Oxoadipate + CoA + NAD+ <=> Glutaryl-CoA + CO2 + NADH + H+ (R01933, EC 1.2.1.-). Catalysed by dihydrolipoyl dehydrogenase: lpdA; 2-oxoglutarate dehydrogenase E2 component (dihydrolipoamide succinyltransferase): odhB.
Cadaverine <=> N-Hydroxycadaverine. Cadaverine + FADH2 + Oxygen <=> N-Hydroxycadaverine + FAD + H2O (R13598, EC 1.14.13.-). Catalysed by putrescine/cadaverine/1,3-diaminopropane N-hydroxylase: MUO15_13885, MUO15_15360.
Malonyl-[acyl-carrier protein] + Hexadecanoyl-[acp] <=> 3-Oxostearoyl-[acp]. Hexadecanoyl-[acp] + Malonyl-[acyl-carrier protein] <=> 3-Oxostearoyl-[acp] + Acyl-carrier protein + CO2 (R07762, EC 2.3.1.179). Catalysed by 3-oxoacyl-[acyl-carrier-protein] synthase II: fabF.
3-Oxostearoyl-[acp] <=> (3R)-3-Hydroxyoctadecanoyl-[acyl-carrier protein]. 3-Oxostearoyl-[acp] + NADPH + H+ <=> (3R)-3-Hydroxyoctadecanoyl-[acyl-carrier protein] + NADP+ (R07763, EC 1.1.1.100). Catalysed by 3-oxoacyl-[acyl-carrier protein] reductase: MUO15_03830, fabG, MUO15_09950, MUO15_18510, MUO15_20650.
(2E)-Octadecenoyl-[acp] <=> Octadecanoyl-[acyl-carrier protein]. (2E)-Octadecenoyl-[acp] + NADH + H+ <=> Octadecanoyl-[acyl-carrier protein] + NAD+ (R07765, EC 1.3.1.9). Catalysed by enoyl-[acyl-carrier protein] reductase I: fabI.
Octanoic acid <=> [Lipoyl-carrier protein E2]-N6-octanoyl-L-lysine. ATP + Octanoic acid + Lipoyl-carrier protein E2 <=> [Lipoyl-carrier protein E2]-N6-octanoyl-L-lysine + AMP + Diphosphate (R12429, EC 6.3.1.20). Catalysed by lipoate---protein ligase: MUO15_06780.
Retinol <=> Retinal. Retinol + NAD+ <=> Retinal + NADH + H+ (R02124, EC 1.1.1.1). Catalysed by S-(hydroxymethyl)glutathione dehydrogenase / alcohol dehydrogenase: MUO15_08850, MUO15_19770.
CoA <=> Acyl-carrier protein. CoA + Apo-[acyl-carrier protein] <=> Adenosine 3',5'-bisphosphate + Acyl-carrier protein (R01625, EC 2.7.8.7). Catalysed by holo-[acyl-carrier protein] synthase: acpS (MUO15_11480).
Acetoacetyl-CoA <=> (S)-3-Hydroxybutanoyl-CoA. (S)-3-Hydroxybutanoyl-CoA + NADP+ <=> Acetoacetyl-CoA + NADPH + H+ (R01976, EC 1.1.1.157). Catalysed by 3-hydroxybutyryl-CoA dehydrogenase: MUO15_08335, MUO15_16725, MUO15_18165, MUO15_18180.
Propanoyl-CoA <=> Propanoyl phosphate. Propanoyl-CoA + Orthophosphate <=> Propanoyl phosphate + CoA (R00921, EC 2.3.1.8). Catalysed by phosphate acetyltransferase: pta.
Propanoyl-CoA <=> 2-Methylacetoacetyl-CoA. Propanoyl-CoA + Acetyl-CoA <=> CoA + 2-Methylacetoacetyl-CoA (R00927, EC 2.3.1.16). Catalysed by acetyl-CoA acyltransferase: MUO15_15050, MUO15_19890.
Propanoyl-CoA <=> Enzyme N6-(S-propyldihydrolipoyl)lysine. Propanoyl-CoA + Enzyme N6-(dihydrolipoyl)lysine <=> CoA + Enzyme N6-(S-propyldihydrolipoyl)lysine (R10998, EC 2.3.1.168). Catalysed by 2-oxoisovalerate dehydrogenase E2 component (dihydrolipoyl transacylase): MUO15_02240.
L-Glutamate <=> L-Glutamine. L-Glutamine + H2O <=> L-Glutamate + Ammonia (R00256, EC 3.5.1.2, 6.3.5.5). Catalysed by glutaminase: glsA (MUO15_05520), glsA (MUO15_12385); carbamoyl-phosphate synthase large subunit: carB, MUO15_15390; carbamoyl-phosphate synthase small subunit: MUO15_05155, MUO15_15385; phosphoribosylformylglycinamidine synthase subunit PurQ / glutaminase: purQ.
2-Oxoglutaramate <=> 2-Oxoglutarate. 2-Oxoglutaramate + H2O <=> 2-Oxoglutarate + Ammonia (R00269, EC 3.5.1.3). Catalysed by omega-amidase: MUO15_11790.
L-Glutamate <=> D-Glutamate (R00260, EC 5.1.1.3). Catalysed by glutamate racemase: racE (MUO15_00805).
2-Oxoglutarate <=> L-Glutamate. 2 L-Glutamate + NADP+ <=> L-Glutamine + 2-Oxoglutarate + NADPH + H+ (R00114, EC 1.4.1.13). Catalysed by glutamate synthase (NADPH) large chain: gltB; glutamate synthase (NADPH) small chain: MUO15_14910, MUO15_17695.
L-Glutamate <=> (S)-1-Pyrroline-5-carboxylate. (S)-1-Pyrroline-5-carboxylate + NAD+ + 2 H2O <=> L-Glutamate + NADH + H+ (R00707, EC 1.2.1.88). Catalysed by 1-pyrroline-5-carboxylate dehydrogenase: pruA.
2-Oxoglutarate <=> L-Glutamate. L-Glutamate + NAD+ + H2O <=> 2-Oxoglutarate + Ammonia + NADH + H+ (R00243, EC 1.4.1.2). Catalysed by glutamate dehydrogenase: MUO15_02300, MUO15_02675.
2-Hydroxy-3-oxopropanoate <=> 2-Dehydro-3-deoxy-D-glucarate. 2-Hydroxy-3-oxopropanoate + Pyruvate <=> 2-Dehydro-3-deoxy-D-glucarate (R03277, EC 4.1.2.20). Catalysed by 2-dehydro-3-deoxyglucarate aldolase: MUO15_17455.
(4R)-4-Hydroxy-2-oxoglutarate <=> L-erythro-4-Hydroxyglutamate. L-erythro-4-Hydroxyglutamate + 2-Oxoglutarate <=> (4R)-4-Hydroxy-2-oxoglutarate + L-Glutamate (R05052, EC 2.6.1.1). Catalysed by aspartate aminotransferase: MUO15_02940.
L-erythro-4-Hydroxyglutamate <=> L-1-Pyrroline-3-hydroxy-5-carboxylate. L-1-Pyrroline-3-hydroxy-5-carboxylate + NAD+ + 2 H2O <=> L-erythro-4-Hydroxyglutamate + NADH + H+ (R04444, EC 1.2.1.88). Catalysed by 1-pyrroline-5-carboxylate dehydrogenase: pruA.
L-erythro-4-Hydroxyglutamate <=> L-1-Pyrroline-3-hydroxy-5-carboxylate. L-1-Pyrroline-3-hydroxy-5-carboxylate + NADP+ + 2 H2O <=> L-erythro-4-Hydroxyglutamate + NADPH + H+ (R04445, EC 1.2.1.88). Catalysed by 1-pyrroline-5-carboxylate dehydrogenase: pruA.
L-erythro-4-Hydroxyglutamate <=> L-4-Hydroxyglutamate semialdehyde. L-erythro-4-Hydroxyglutamate + NADH + H+ <=> L-4-Hydroxyglutamate semialdehyde + NAD+ + H2O (R05051, EC 1.2.1.88). Catalysed by 1-pyrroline-5-carboxylate dehydrogenase: pruA.
(4R)-4-Hydroxy-2-oxoglutarate <=> L-erythro-4-Hydroxyglutamate. D-Aspartate + (4R)-4-Hydroxy-2-oxoglutarate <=> Oxaloacetate + L-erythro-4-Hydroxyglutamate (R05053, EC 2.6.1.21). Catalysed by D-alanine transaminase: dat (MUO15_07235).
Glyoxylate <=> Glycolate. Glycolate + Acceptor <=> Glyoxylate + Reduced acceptor (R00476, EC 1.1.99.14). Catalysed by glycolate dehydrogenase FAD-linked subunit: MUO15_06210; glycolate dehydrogenase FAD-binding subunit: MUO15_06220; glycolate dehydrogenase iron-sulfur subunit: MUO15_06215.
Glycolaldehyde <=> Glycolate. Glycolaldehyde + NAD+ + H2O <=> Glycolate + NADH + H+ (R01333, EC 1.2.1.21). Catalysed by lactaldehyde dehydrogenase / glycolaldehyde dehydrogenase: aldA (MUO15_13910).
Pyridoxine <=> Pyridoxine phosphate. ATP + Pyridoxine <=> ADP + Pyridoxine phosphate (R01909, EC 2.7.1.35). Catalysed by pyridoxine kinase: thiD (MUO15_15830).
Glycine <=> L-2-Amino-3-oxobutanoic acid. Acetyl-CoA + Glycine <=> CoA + L-2-Amino-3-oxobutanoic acid (R00371, EC 2.3.1.29). Catalysed by glycine C-acetyltransferase: MUO15_03775.
Glycine <=> L-Threonine. L-Threonine <=> Glycine + Acetaldehyde (R00751, EC 4.1.2.48). Catalysed by threonine aldolase: ltaE (MUO15_14345).
L-Threonine <=> L-2-Amino-3-oxobutanoic acid. L-Threonine + NAD+ <=> L-2-Amino-3-oxobutanoic acid + NADH + H+ (R01465, EC 1.1.1.103). Catalysed by threonine 3-dehydrogenase: tdh (MUO15_03780).
(S)-Lactate <=> Acetate. (S)-Lactate + Oxygen <=> Acetate + CO2 + H2O (R00319, EC 1.13.12.4). Catalysed by lactate 2-monooxygenase: MUO15_14570.
Acetate <=> Acetyl adenylate. ATP + Acetate <=> Diphosphate + Acetyl adenylate (R00316, EC 6.2.1.1). Catalysed by acetyl-CoA synthetase: MUO15_03410, MUO15_08090, acsA.
Acetyl adenylate <=> Acetyl-CoA. Acetyl adenylate + CoA <=> AMP + Acetyl-CoA (R00236, EC 6.2.1.1). Catalysed by acetyl-CoA synthetase: MUO15_03410, MUO15_08090, acsA.
Acetaldehyde <=> Acetate. Acetaldehyde + NAD+ + H2O <=> Acetate + NADH + H+ (R00710, EC 1.2.1.3). Catalysed by aldehyde dehydrogenase (NAD+): MUO15_10560, MUO15_14785, MUO15_16615.
Acetaldehyde <=> Acetate. Acetaldehyde + NADP+ + H2O <=> Acetate + NADPH + H+ (R00711, EC 1.2.1.-). Catalysed by aldehyde dehydrogenase: MUO15_15805.
Methylglyoxal <=> Pyruvate. Methylglyoxal + NAD+ + H2O <=> Pyruvate + NADH + H+ (R00203, EC 1.2.1.22). Catalysed by lactaldehyde dehydrogenase / glycolaldehyde dehydrogenase: aldA.
Pyruvate <=> (R)-Lactate. (R)-Lactate + 2 Ferricytochrome c <=> Pyruvate + 2 Ferrocytochrome c + 2 H+ (R00197, EC 1.1.2.4). Catalysed by D-lactate dehydrogenase (cytochrome): MUO15_11940.
Acetyl phosphate <=> Acetate. Acetyl phosphate + H2O <=> Acetate + Orthophosphate (R00317, EC 3.6.1.7). Catalysed by acylphosphatase: MUO15_03165.
Pyruvate <=> Acetyl-CoA. Pyruvate + CoA + NAD+ <=> Acetyl-CoA + CO2 + NADH + H+ (R00209, EC 1.2.1.104). Catalysed by pyruvate dehydrogenase E1 component subunit alpha: pdhA (MUO15_05620); pyruvate dehydrogenase E1 component subunit beta: MUO15_05615; dihydrolipoyl dehydrogenase: lpdA; pyruvate dehydrogenase E2 component (dihydrolipoyllysine-residue acetyltransferase): MUO15_05610.
Pyruvate <=> L-Cysteine. L-Cysteine + H2O <=> Hydrogen sulfide + Pyruvate + Ammonia (R00782, EC 4.4.1.1, 4.4.1.13). Catalysed by cysteine-S-conjugate beta-lyase: metC; cysteine-S-conjugate beta-lyase: MUO15_20145; cystathionine gamma-lyase / homocysteine desulfhydrase: MUO15_07760.
L-Cystine <=> Thiocysteine. L-Cystine + H2O <=> Pyruvate + Ammonia + Thiocysteine (R02408, EC 4.4.1.1, 4.4.1.13). Catalysed by cysteine-S-conjugate beta-lyase: metC; cysteine-S-conjugate beta-lyase: MUO15_20145; cystathionine gamma-lyase / homocysteine desulfhydrase: MUO15_07760.
L-Cysteate <=> 3-Sulfopyruvate. L-Cysteate + 2-Oxoglutarate <=> 3-Sulfopyruvate + L-Glutamate (R02433, EC 2.6.1.1). Catalysed by aspartate aminotransferase: MUO15_02940.
Pyruvate <=> D-Alanine. D-Alanine + 2-Oxoglutarate <=> Pyruvate + D-Glutamate (R01148, EC 2.6.1.21). Catalysed by D-alanine transaminase: dat.
D-Alanine <=> D-Alanyl-D-alanine. ATP + 2 D-Alanine <=> ADP + Orthophosphate + D-Alanyl-D-alanine (R01150, EC 6.3.2.4). Catalysed by D-alanine-D-alanine ligase: MUO15_02670, ddlA (MUO15_07185).
Pyruvate <=> D-Alanine. D-Amino acid + Pyruvate <=> 2-Oxo acid + D-Alanine (R01344, EC 2.6.1.21). Catalysed by D-alanine transaminase: dat.
Pyruvate <=> Mercaptopyruvate. Mercaptopyruvate + Thioredoxin <=> Hydrogen sulfide + Pyruvate + Thioredoxin disulfide (R03105, EC 2.8.1.2). Catalysed by thiosulfate/3-mercaptopyruvate sulfurtransferase: MUO15_00515.
3-Sulfinylpyruvate <=> 3-Sulfino-L-alanine. 3-Sulfino-L-alanine + 2-Oxoglutarate <=> 3-Sulfinylpyruvate + L-Glutamate (R02619, EC 2.6.1.1). Catalysed by aspartate aminotransferase: MUO15_02940.
L-Cysteine + [Enzyme]-cysteine <=> [Enzyme]-S-sulfanylcysteine. [Enzyme]-cysteine + L-Cysteine <=> [Enzyme]-S-sulfanylcysteine + L-Alanine (R07460, EC 2.8.1.7). Catalysed by cysteine desulfurase: MUO15_01380, MUO15_18615, MUO15_20600.
Mercaptopyruvate <=> L-Cysteine. L-Cysteine + 2-Oxoglutarate <=> Mercaptopyruvate + Glutamate (R00896, EC 2.6.1.1). Catalysed by aspartate aminotransferase: MUO15_02940.
Phosphoenolpyruvate <=> Pyruvate. Nucleoside triphosphate + Pyruvate <=> NDP + Phosphoenolpyruvate (R02320, EC 2.7.1.40). Catalysed by pyruvate kinase: pyk.
Oxaloacetate <=> L-Aspartate. L-Aspartate + H2O + Oxygen <=> Oxaloacetate + Ammonia + Hydrogen peroxide (R00357, EC 1.4.3.16, 1.4.3.2). Catalysed by L-aspartate oxidase: nadB; L-amino-acid oxidase: MUO15_05890.
L-Threonine O-3-phosphate <=> D-1-Aminopropan-2-ol O-phosphate. L-Threonine O-3-phosphate <=> D-1-Aminopropan-2-ol O-phosphate + CO2 (R06530, EC 4.1.1.81). Catalysed by threonine-phosphate decarboxylase: cobD (MUO15_14830).
Glyoxylate <=> Glycolate. Glycolate + NAD+ <=> Glyoxylate + NADH + H+ (R00717, EC 1.1.1.26). Catalysed by glyoxylate reductase: MUO15_20055.
2-Oxoglutarate <=> Succinyl-CoA. 2-Oxoglutarate + CoA + NAD+ <=> Succinyl-CoA + CO2 + NADH + H+ (R08549, EC 1.2.1.105). Catalysed by 2-oxoglutarate dehydrogenase E1 component: MUO15_07400; dihydrolipoyl dehydrogenase: lpdA; 2-oxoglutarate dehydrogenase E2 component (dihydrolipoamide succinyltransferase): odhB.
D-Glutamate <=> D-Glutamine. D-Glutamine + H2O <=> D-Glutamate + Ammonia (R01579, EC 3.5.1.2). Catalysed by glutaminase: glsA; phosphoribosylformylglycinamidine synthase subunit PurQ / glutaminase: purQ.
(3S)-Citramalyl-CoA <=> (S)-2-Methylmalate. Succinyl-CoA + (S)-2-Methylmalate <=> Succinate + (3S)-Citramalyl-CoA (R03154, EC 2.8.3.22). Catalysed by itaconate CoA-transferase: MUO15_17525.
trans,trans-Farnesyl diphosphate <=> Squalene. 2 trans,trans-Farnesyl diphosphate + NADPH + H+ <=> Squalene + 2 Diphosphate + NADP+ (R06223, EC 2.5.1.21). Catalysed by farnesyl-diphosphate farnesyltransferase: MUO15_07170.
5'-Methylthioadenosine <=> 5'-S-Methyl-5'-thioinosine. 5'-Methylthioadenosine + H2O <=> 5'-S-Methyl-5'-thioinosine + Ammonia (R09660, EC 3.5.4.31). Catalysed by 5-methylthioadenosine/S-adenosylhomocysteine deaminase: MUO15_05075.
2-Hydroxy-6-oxoocta-2,4,7-trienoate <=> 3-Vinylcatechol. 3-Vinylcatechol + Oxygen <=> 2-Hydroxy-6-oxoocta-2,4,7-trienoate (R05404, EC 1.13.11.2). Catalysed by catechol 2,3-dioxygenase: MUO15_10955.
2-Methylpropanoyl-CoA <=> 2-Methylprop-2-enoyl-CoA. 2-Methylpropanoyl-CoA + Acceptor <=> 2-Methylprop-2-enoyl-CoA + Reduced acceptor (R02661, EC 1.3.8.1, 1.3.8.7). Catalysed by butyryl-CoA dehydrogenase: MUO15_16735; acyl-CoA dehydrogenase: MUO15_17340, MUO15_18005, MUO15_18025.
(S)-Methylmalonate semialdehyde <=> Propanoyl-CoA. (S)-Methylmalonate semialdehyde + CoA + NAD+ <=> Propanoyl-CoA + CO2 + NADH + H+ (R00935, EC 1.2.1.27). Catalysed by malonate-semialdehyde dehydrogenase (acetylating) / methylmalonate-semialdehyde dehydrogenase: MUO15_17950.
(S)-Methylmalonate semialdehyde <=> Methylmalonate. (S)-Methylmalonate semialdehyde + NAD+ + H2O <=> Methylmalonate + NADH + H+ (R03869, EC 1.2.1.3). Catalysed by aldehyde dehydrogenase (NAD+): MUO15_10560, MUO15_14785, MUO15_16615.
2-Methylpropanoyl-CoA <=> [Dihydrolipoyllysine-residue (2-methylpropanoyl)transferase] S-(2-methylpropanoyl)dihydrolipoyllysine. 2-Methylpropanoyl-CoA + Enzyme N6-(dihydrolipoyl)lysine <=> CoA + [Dihydrolipoyllysine-residue (2-methylpropanoyl)transferase] S-(2-methylpropanoyl)dihydrolipoyllysine (R02662, EC 2.3.1.168). Catalysed by 2-oxoisovalerate dehydrogenase E2 component (dihydrolipoyl transacylase): MUO15_02240.
D-Phenylalanine <=> Phenylpyruvate. D-Phenylalanine + 2-Oxoglutarate <=> Phenylpyruvate + D-Glutamate (R01582, EC 2.6.1.21). Catalysed by D-alanine transaminase: dat.
L-Phenylalanine <=> Phenylpyruvate. L-Phenylalanine + H2O + Oxygen <=> Phenylpyruvate + Ammonia + Hydrogen peroxide (R00689, EC 1.4.3.2). Catalysed by L-amino-acid oxidase: MUO15_05890.
2-Phenylacetamide <=> Phenylacetic acid. 2-Phenylacetamide + H2O <=> Phenylacetic acid + Ammonia (R02540, EC 3.5.1.4). Catalysed by amidase: MUO15_09080, MUO15_18865.
4-Hydroxyphenylacetate <=> 3,4-Dihydroxyphenylacetate. 4-Hydroxyphenylacetate + Oxygen + NADH + H+ <=> 3,4-Dihydroxyphenylacetate + NAD+ + H2O (R02698, EC 1.14.14.9). Catalysed by 4-hydroxyphenylacetate 3-monooxygenase: hpaB (MUO15_19765); FAD reductase [NAD(P)H]: MUO15_11750, MUO15_12285.
4-Hydroxy-3-methoxy-benzaldehyde <=> Vanillate. 4-Hydroxy-3-methoxy-benzaldehyde + NAD+ + H2O <=> Vanillate + NADH + H+ (R05699, EC 1.2.1.67). Catalysed by vanillin dehydrogenase: MUO15_00635, MUO15_11815.
Itaconate <=> Itaconyl-CoA. ATP + Itaconate + CoA <=> ADP + Orthophosphate + Itaconyl-CoA (R02404, EC 6.2.1.5). Catalysed by succinyl-CoA synthetase alpha subunit: sucD; succinyl-CoA synthetase beta subunit: sucC.
Itaconate <=> Itaconyl-CoA. Succinyl-CoA + Itaconate <=> Succinate + Itaconyl-CoA (R02407, EC 2.8.3.-). Catalysed by itaconate CoA-transferase: MUO15_17525.
Glycerone phosphate <=> Methylglyoxal. Glycerone phosphate <=> Methylglyoxal + Orthophosphate (R01016, EC 4.2.3.3). Catalysed by methylglyoxal synthase: mgsA (MUO15_02890).
GTP <=> Guanosine 3'-diphosphate 5'-triphosphate. ATP + GTP <=> AMP + Guanosine 3'-diphosphate 5'-triphosphate (R00429, EC 2.7.6.5). Catalysed by GTP diphosphokinase / guanosine-3',5'-bis(diphosphate) 3'-diphosphatase: MUO15_01335; GTP pyrophosphokinase: MUO15_06410.
Guanosine 3',5'-bis(diphosphate) <=> GDP. Guanosine 3',5'-bis(diphosphate) + H2O <=> GDP + Diphosphate (R00336, EC 3.1.7.2). Catalysed by GTP diphosphokinase / guanosine-3',5'-bis(diphosphate) 3'-diphosphatase: MUO15_01335.
GDP <=> GTP. GTP + Pyruvate <=> GDP + Phosphoenolpyruvate (R00430, EC 2.7.1.40). Catalysed by pyruvate kinase: pyk.
Guanosine <=> Guanine. Guanosine + H2O <=> Guanine + D-Ribose (R01677, EC 3.2.2.1). Catalysed by purine nucleosidase: MUO15_03385, MUO15_05935, MUO15_08920, MUO15_17425.
Guanine <=> GMP. GMP + Diphosphate <=> Guanine + 5-Phospho-alpha-D-ribose 1-diphosphate (R01229, EC 2.4.2.22, 2.4.2.8). Catalysed by hypoxanthine phosphoribosyltransferase: hpt (MUO15_13585); xanthine phosphoribosyltransferase: MUO15_10055.
Xanthosine <=> Xanthine. Xanthosine + H2O <=> Xanthine + D-Ribose (R02143, EC 3.2.2.1). Catalysed by purine nucleosidase: MUO15_03385, MUO15_05935, MUO15_08920, MUO15_17425.
Xanthine <=> Xanthosine 5'-phosphate. Xanthosine 5'-phosphate + Diphosphate <=> Xanthine + 5-Phospho-alpha-D-ribose 1-diphosphate (R02142, EC 2.4.2.22, 2.4.2.8). Catalysed by hypoxanthine phosphoribosyltransferase: hpt; xanthine phosphoribosyltransferase: MUO15_10055.
Xanthosine <=> Xanthine. Xanthosine + Orthophosphate <=> Xanthine + alpha-D-Ribose 1-phosphate (R02297, EC 2.4.2.1). Catalysed by purine-nucleoside phosphorylase: MUO15_02425; purine-nucleoside phosphorylase: deoD.
dGTP <=> dGMP. dGTP + H2O <=> dGMP + Diphosphate (R01855, EC 3.6.1.-). Catalysed by XTP/dITP diphosphohydrolase: MUO15_00820.
Deoxyguanosine <=> dGMP. ATP + Deoxyguanosine <=> ADP + dGMP (R01967, EC 2.7.1.113). Catalysed by deoxyguanosine kinase: MUO15_13990.
Deoxyguanosine <=> Guanine. Deoxyguanosine + Orthophosphate <=> Guanine + 2-Deoxy-D-ribose 1-phosphate (R01969, EC 2.4.2.1). Catalysed by purine-nucleoside phosphorylase: MUO15_02425; purine-nucleoside phosphorylase: deoD.
Dihydrofolate <=> Folate. Dihydrofolate + NAD+ <=> Folate + NADH + H+ (R02235, EC 1.5.1.3). Catalysed by dihydrofolate reductase: MUO15_03080.
Folate <=> Tetrahydrofolate. Tetrahydrofolate + 2 NAD+ <=> Folate + 2 NADH + 2 H+ (R00937, EC 1.5.1.3). Catalysed by dihydrofolate reductase: MUO15_03080.
Tetrahydrofolate <=> 10-Formyltetrahydrofolate. 10-Formyltetrahydrofolate + H2O <=> Formate + Tetrahydrofolate (R00944, EC 3.5.1.10). Catalysed by formyltetrahydrofolate deformylase: purU (MUO15_14895).
Folinic acid <=> 5,10-Methenyltetrahydrofolate. ATP + Folinic acid + H+ <=> ADP + Orthophosphate + 5,10-Methenyltetrahydrofolate (R02301, EC 6.3.3.2). Catalysed by 5-formyltetrahydrofolate cyclo-ligase: MUO15_01895.
Tetrahydrofolate <=> 5,10-Methenyltetrahydrofolate. 5'-Phosphoribosylglycinamide + 5,10-Methenyltetrahydrofolate + H2O <=> 5'-Phosphoribosyl-N-formylglycinamide + Tetrahydrofolate (R04326, EC 2.1.2.2). Catalysed by phosphoribosylglycinamide formyltransferase 1: purN.
Folate <=> Tetrahydrofolate. Tetrahydrofolate + 2 NADP+ <=> Folate + 2 NADPH + 2 H+ (R00940, EC 1.5.1.3). Catalysed by dihydrofolate reductase: MUO15_03080.
Dihydrofolate <=> Folate. Dihydrofolate + NADP+ <=> Folate + NADPH + H+ (R02236, EC 1.5.1.3). Catalysed by dihydrofolate reductase: MUO15_03080.
L-Methionine <=> 4-Methylthio-2-oxobutanoic acid. L-Methionine + H2O + Oxygen <=> 4-Methylthio-2-oxobutanoic acid + Ammonia + Hydrogen peroxide (R00648, EC 1.4.3.2). Catalysed by L-amino-acid oxidase: MUO15_05890.
L-Methionine <=> Methanethiol. O-Acetyl-L-homoserine + Methanethiol <=> L-Methionine + Acetate (R00651, EC 2.5.1.49). Catalysed by O-acetylhomoserine (thiol)-lyase: MUO15_12045.
Thiosulfate <=> Sulfite. Thiosulfate + Cyanide ion <=> Sulfite + Thiocyanate (R01931, EC 2.8.1.1). Catalysed by thiosulfate/3-mercaptopyruvate sulfurtransferase: MUO15_00515.
Adenosine <=> Adenine. Adenosine + H2O <=> Adenine + D-Ribose (R01245, EC 3.2.2.1). Catalysed by purine nucleosidase: MUO15_03385, MUO15_05935, MUO15_08920, MUO15_17425.
Adenosine <=> Adenine. Adenosine + Orthophosphate <=> Adenine + alpha-D-Ribose 1-phosphate (R01561, EC 2.4.2.1). Catalysed by purine-nucleoside phosphorylase: MUO15_02425; purine-nucleoside phosphorylase: deoD; purine-nucleoside/S-methyl-5'-thioadenosine phosphorylase / adenosine deaminase: pgeF.

This pathway is Metabolic pathways - Halobacillus amylolyticus.
KEGG pathway hamy01100
